Path2Models BMID000000140471: Starch and sucrose metabolism
Organism: Cyanothece sp. (strain PCC 7822)
26 reactions and 36 genes.
The model assigns no subsystems; reactions are grouped by the KEGG pathway of their KEGG reaction, so a group may be only a fragment of its pathway. Arrows are two-way because the pipeline did not curate directions.

1. cellobiose glucohydrolase, EC 3.2.1.21
   H2O + cellobiose ⇌ 2 beta-D-glucose  (intracellular)
   Genes: Cyan7822_0729

2. 1,4-beta-D-Glucan glucohydrolase, EC 3.2.1.21
   H2O + Cellulose ⇌ beta-D-glucose + Cellulose  (intracellular)
   Genes: Cyan7822_0729

3. UDP-glucose:glycogen 4-alpha-D-glucosyltransferase, EC 2.4.1.12
   UDP + Cellulose ⇌ UDP-D-glucose(2-) + Cellulose  (intracellular)
   Genes: Cyan7822_2652

4. UTP:alpha-D-glucose-1-phosphate uridylyltransferase, EC 2.7.7.9
   H(+) + diphosphate(3-) + UDP-D-glucose(2-) ⇌ H(+) + UTP (3-) + alpha-D-glucose 1-phosphate(2-)  (intracellular)
   Genes: Cyan7822_1062 or MetaCyc_GJAC_1078_MONOMER

5. alpha-D-Glucose 1-phosphate 1,6-phosphomutase, EC 5.4.2.10, 5.4.2.2, 5.4.2.5, 5.4.2.6, 5.4.2.8
   alpha-D-glucose 6-phosphate(2-) ⇌ alpha-D-glucose 1-phosphate(2-)  (intracellular)
   Genes: Cyan7822_2491 or MetaCyc_GJAC_5729_MONOMER or MetaCyc_GJAC_2520_MONOMER or MetaCyc_GJAC_3565_MONOMER

6. ATP:alpha-D-glucose-1-phosphate adenylyltransferase, EC 2.7.7.27
   H(+) + ATP + alpha-D-glucose 1-phosphate(2-) ⇌ diphosphate(3-) + ADP-D-glucose  (intracellular)
   Genes: Cyan7822_2049 or MetaCyc_GJAC_2076_MONOMER

7. ADP-glucose:1,4-alpha-D-glucan 4-alpha-D-glucosyltransferase, EC 2.4.1.21
   linear maltodextrin + ADP ⇌ ADP-D-glucose + linear maltodextrin  (intracellular)
   Genes: Cyan7822_2570 or Cyan7822_4734

8. 1,4-alpha-D-Glucan:1,4-alpha-D-glucan 6-alpha-D-(1,4-alpha-D-glucano)-transferase, EC 2.4.1.18
   linear maltodextrin ⇌ starch  (intracellular)
   Genes: Cyan7822_1547 or Cyan7822_2889 or Cyan7822_5078

9. 1,4-alpha-D-Glucan glucanohydrolase, EC 3.2.1.1
   starch ⇌ starch + H2O  (intracellular)
   Genes: Cyan7822_5147

10. 1,4-alpha-D-Glucan glucohydrolase, EC 3.2.1.10, 3.2.1.3
   starch + H2O ⇌ starch + alpha-D-glucose  (intracellular)
   Genes: Cyan7822_5640 or Cyan7822_6109

11. 1,4-alpha-D-Glucan:orthophosphate alpha-D-glucosyltransferase, EC 2.4.1.1
   linear maltodextrin + alpha-D-glucose 1-phosphate(2-) ⇌ starch + phosphate  (intracellular)
   Genes: Cyan7822_2294 or Cyan7822_2322

12. R09995
   alpha,alpha-trehalose ⇌ starch  (intracellular)
   Genes: Cyan7822_1108 or Cyan7822_3254 or Cyan7822_4287 or Cyan7822_4288 or Cyan7822_6005

13. ATP:alpha-D-glucose 6-phosphotransferase, EC 2.7.1.1, 2.7.1.2
   H(+) + alpha-D-glucose 6-phosphate(2-) + ADP ⇌ ATP + alpha-D-glucose  (intracellular)
   Genes: Cyan7822_1498 or Cyan7822_5605

14. sucrose alpha-glucohydrolase, EC 3.2.1.20, 3.2.1.21, 3.2.1.22, 3.2.1.26, 3.2.1.48
   sucrose + H2O ⇌ beta-D-fructofuranose + alpha-D-glucose  (intracellular)
   Genes: Cyan7822_0581

15. D-Glucoside glucohydrolase, EC 3.2.1.21
   H2O + D-glucoside ⇌ a primary alcohol + alpha-D-glucose  (intracellular)
   Genes: Cyan7822_0729

16. maltose glucohydrolase, EC 3.2.1.20
   maltose + H2O ⇌ 2 alpha-D-glucose  (intracellular)
   Genes: Cyan7822_0581 or Cyan7822_1182 or Cyan7822_5145

17. alpha-D-Glucose 6-phosphate phosphohydrolase, EC 3.1.3.9
   H2O + alpha-D-glucose 6-phosphate(2-) ⇌ phosphate + alpha-D-glucose  (intracellular)
   Genes: Cyan7822_1498 or Cyan7822_5605

18. ATP:D-fructose 6-phosphotransferase, EC 2.7.1.1, 2.7.1.4
   H(+) + ADP + beta-D-fructofuranose 6-phosphate(2-) ⇌ beta-D-fructofuranose + ATP  (intracellular)
   Genes: Cyan7822_2930

19. 1,4-alpha-D-Glucan:1,4-alpha-D-glucan 4-alpha-D-glycosyltransferase, EC 2.4.1.25
   maltose ⇌ D-glucopyranose + linear maltodextrin  (intracellular)
   Genes: Cyan7822_1182 or Cyan7822_5145 or Cyan7822_0581

20. ADP-glucose: D-glucose 1-alpha-D-glucosyltransferase, EC 2.4.1.245
   H(+) + alpha,alpha-trehalose + ADP ⇌ D-glucopyranose + ADP-D-glucose  (intracellular)
   Genes: MetaCyc_GJAC_5200_MONOMER

21. UDP-glucose:NAD+ 6-oxidoreductase, EC 1.1.1.22
   H2O + UDP-D-glucose(2-) + 2 NAD(+) ⇌ 3 H(+) + 2 NADH(2-) + UDP-alpha-D-glucuronate(3-)  (intracellular)
   Genes: Cyan7822_5295 or MetaCyc_GJAC_5349_MONOMER

22. UDP-glucose:D-fructose-6-phosphate 2-alpha-D-glucosyltransferase, EC 2.4.1.14
   H(+) + sucrose 6(F)-phosphate(2-) + UDP ⇌ UDP-D-glucose(2-) + beta-D-fructofuranose 6-phosphate(2-)  (intracellular)

23. alpha-D-Glucose 6-phosphate ketol-isomerase, EC 5.3.1.9
   beta-D-fructofuranose 6-phosphate(2-) ⇌ alpha-D-glucose 6-phosphate(2-)  (intracellular)
   Genes: Cyan7822_4412

24. Maltose alpha-D-glucosylmutase, EC 5.4.99.16, 5.4.99.6
   alpha,alpha-trehalose ⇌ maltose  (intracellular)
   Genes: Cyan7822_5147

25. sucrose-6F-phosphate phosphohydrolase, EC 3.1.3.24
   sucrose + phosphate ⇌ sucrose 6(F)-phosphate(2-) + H2O  (intracellular)

26. beta-D-Glucose 1-phosphate 1,6-phosphomutase, EC 5.4.2.6
   beta-D-glucose 1-phosphate(2-) ⇌ beta-D-glucose 6-phosphate(2-)  (intracellular)
   Genes: MetaCyc_GJAC_4946_MONOMER

Genes: Cyan7822_4412, Cyan7822_2491, MetaCyc_GJAC_5729_MONOMER, MetaCyc_GJAC_2520_MONOMER, MetaCyc_GJAC_3565_MONOMER, Cyan7822_1498, Cyan7822_5605, Cyan7822_1062, MetaCyc_GJAC_1078_MONOMER, Cyan7822_5295, MetaCyc_GJAC_5349_MONOMER, Cyan7822_2930, Cyan7822_0729, Cyan7822_0581, Cyan7822_2652, Cyan7822_2049, MetaCyc_GJAC_2076_MONOMER, Cyan7822_1547, Cyan7822_2889, Cyan7822_5078, Cyan7822_5147, Cyan7822_5640, Cyan7822_6109, Cyan7822_1182, Cyan7822_5145, Cyan7822_2294, Cyan7822_2322, Cyan7822_2570, Cyan7822_4734, Cyan7822_1108, Cyan7822_3254, Cyan7822_4287, Cyan7822_4288, Cyan7822_6005, MetaCyc_GJAC_4946_MONOMER, MetaCyc_GJAC_5200_MONOMER